A KEGG organism pathway
Organism: Lactobacillus amylovorus GRL 1112 (Prokaryotes > Bacteria > Bacilli > Lactobacillus)
Derived from the reference map by orthology, which does not show that the pathway is active here.

[Reaction sequence 1 (genes listed for only part of it)]
1) L-Methionine => S-Adenosyl-L-methionine. Orthophosphate + Diphosphate + S-Adenosyl-L-methionine <=> ATP + L-Methionine + H2O (R00177, EC 2.5.1.6). Catalysed by S-adenosylmethionine synthetase: LA2_09140.
2) S-Adenosyl-L-methionine => S-Adenosyl-L-homocysteine. Reaction R10404. No gene is listed for this step.
3) S-Adenosyl-L-homocysteine => S-Ribosyl-L-homocysteine. S-Adenosyl-L-homocysteine + H2O <=> S-Ribosyl-L-homocysteine + Adenine (R00194, EC 3.2.2.9). Catalysed by adenosylhomocysteine nucleosidase: LA2_04305.
4) S-Ribosyl-L-homocysteine => L-Homocysteine. S-Ribosyl-L-homocysteine <=> (S)-4,5-Dihydroxypentane-2,3-dione + L-Homocysteine (R01291, EC 4.4.1.21). Catalysed by S-ribosylhomocysteine lyase: LA2_05500.
5) L-Homocysteine => L-Cystathionine. Reaction R10305. No gene is listed for this step.
6) L-Cystathionine <=> L-Cysteine. Reaction R01001. No gene is listed for this step.

[Further reactions]
5'-Methylthioadenosine => 5-Methylthio-D-ribose. 5'-Methylthioadenosine + H2O <=> Adenine + 5-Methylthio-D-ribose (R01401, EC 3.2.2.9). Catalysed by adenosylhomocysteine nucleosidase: LA2_04305.
L-Aspartate => 4-Phospho-L-aspartate. ATP + L-Aspartate <=> ADP + 4-Phospho-L-aspartate (R00480, EC 2.7.2.4). Catalysed by aspartate kinase: LA2_04465.
4-Phospho-L-aspartate => L-Aspartate 4-semialdehyde. L-Aspartate 4-semialdehyde + Orthophosphate + NADP+ <=> 4-Phospho-L-aspartate + NADPH + H+ (R02291, EC 1.2.1.11). Catalysed by aspartate-semialdehyde dehydrogenase: LA2_04500.
L-Homoserine => O-Phospho-L-homoserine. ATP + L-Homoserine <=> ADP + O-Phospho-L-homoserine (R01771, EC 2.7.1.39). Catalysed by homoserine kinase: LA2_06805.
L-Cystathionine => L-Homocysteine. L-Cystathionine + H2O <=> L-Homocysteine + Ammonia + Pyruvate (R01286, EC 4.4.1.13). Catalysed by cysteine-S-conjugate beta-lyase: LA2_03950.
L-Serine <=> O-Acetyl-L-serine. L-Serine + Acetyl-CoA <=> O-Acetyl-L-serine + CoA (R00586, EC 2.3.1.30). Catalysed by serine O-acetyltransferase: LA2_06970.
L-Homocysteine => L-Methionine. S-Methyl-L-methionine + L-Homocysteine <=> 2 L-Methionine (R11063, EC 2.1.1.10). Catalysed by homocysteine S-methyltransferase: mmuM (LA2_05260).
2-Oxobutanoate <=> (S)-2-Aminobutanoate. (S)-2-Aminobutanoate + 2-Oxoglutarate <=> 2-Oxobutanoate + L-Glutamate (R10991, EC 2.6.1.42). Catalysed by branched-chain amino acid aminotransferase: LA2_07530.
L-Cysteine <=> Pyruvate. L-Cysteine + H2O <=> Hydrogen sulfide + Pyruvate + Ammonia (R00782, EC 4.4.1.13). Catalysed by cysteine-S-conjugate beta-lyase: LA2_03950.
Mercaptopyruvate => 3-Mercaptolactate. 3-Mercaptolactate + NAD+ <=> Mercaptopyruvate + NADH + H+ (R03104, EC 1.1.1.27). Catalysed by L-lactate dehydrogenase: LA2_01445, ldh (LA2_04745), LA2_08490.
L-Cystine => Thiocysteine. L-Cystine + H2O <=> Pyruvate + Ammonia + Thiocysteine (R02408, EC 4.4.1.13). Catalysed by cysteine-S-conjugate beta-lyase: LA2_03950.
L-Serine => Dehydroalanine. L-Serine <=> Dehydroalanine + H2O (R00590, EC 4.3.1.17). Catalysed by L-serine dehydratase: LA2_08035, LA2_08040.
L-Methionine S-oxide => L-Methionine. L-Methionine + Thioredoxin disulfide + H2O <=> L-Methionine S-oxide + Thioredoxin (R02025, EC 1.8.4.14). Catalysed by L-methionine (R)-S-oxide reductase: LA2_01505.

Name of this pathway: Cysteine and methionine metabolism - Lactobacillus amylovorus GRL 1112
KEGG pathway lam00270
Class: Metabolism > Amino acid metabolism
